One subsystem of filtered-Reactions.tbl (DriesClose/Validation-PaRMMoSaHN), a genome-scale metabolic model of an organism or community that the file does not name: 17 reactions and 5 genes.

reaction | equation | compartment | EC | gene rule | PMID
Ethanol:NAD+ oxidoreductase | NAD + Ethanol ⇌ H+ + NADH + Acetaldehyde | cytosol | 1.1.1.1 | MAHDIM_12250 | -
Glycerol:NAD+ oxidoreductase | NAD + Glycerol ⇌ H+ + NADH + D-Glyceraldehyde | cytosol | 1.1.1.1 | MAHDIM_01965 or MAHDIM_02315 or MAHDIM_07010 or MAHDIM_10890 or MAHDIM_12250 | -
Retinol:NAD+ oxidoreductase | NAD + Retinol ⇌ H+ + NADH + Retinal | cytosol | 1.1.1.1 | MAHDIM_12250 | -
Propane-1,3-diol:NAD+ 1-oxidoreductase | H+ + NADH + Propanal ⇌ NAD + Optal | cytosol | 1.1.1.1 | MAHDIM_12250 | -
Phenylethylalcohol:NAD+ oxidoreductase | NAD + 2-phenylethanol ⇌ H+ + NADH + alpha-Tolualdehyde | cytosol | 1.1.1.1 | MAHDIM_12250 | -
4-Hydroxyphenylethanol:NAD+ oxidoreductase | NAD + Tyrosol ⇌ H+ + NADH + 4-Hydroxyphenylacetaldehyde | cytosol | 1.1.1.1 | MAHDIM_12250 | -
rxn03282 | NAD + 5beta-Cholestane-3alpha,7alpha,26-triol ⇌ H+ + NADH + 3alpha,7alpha-Dihydroxy-5beta-cholestan-26-al | cytosol | 1.1.1.1 | MAHDIM_12250 | -
3,4-Dihydroxyphenylethyleneglycol:NAD+ oxidoreductase | NAD + 3,4-Dihydroxyphenylethyleneglycol ⇌ H+ + NADH + 3,4-Dihydroxymandelaldehyde | cytosol | 1.1.1.1 | MAHDIM_12250 | -
3-Methylbutanol:NAD(P) oxidoreductase | NAD + Isoamyl alcohol ⇌ H+ + NADH + 3-Methylbutanal | cytosol | 1.1.1.1 | MAHDIM_12250 | -
1-hydroxymethylnaphthalene:NAD+ oxidoreductase | NAD + 1-Naphthalenemethanol ⇌ H+ + NADH + 1-Naphthaldehyde | cytosol | 1.1.1.1 | MAHDIM_12250 | -
(2-naphthyl)methanol:NAD+ oxidoreductase | NAD + (2-Naphthyl)methanol ⇌ H+ + NADH + 2-Naphthaldehyde | cytosol | 1.1.1.1 | MAHDIM_12250 | -
Trichloroethanol:NAD+ oxidoreductase | H+ + NADH + Chloral hydrate → H2O + NAD + Trichloroethanol | cytosol | 1.1.1.1 | MAHDIM_12250 | -
alcophosphamide:NAD+ oxidoreductase | H+ + NADH + Aldophosphamide ⇌ NAD + Alcophosphamide | cytosol | 1.1.1.1 | MAHDIM_12250 | -
2-phenyl-1,3-propanediol monocarbamate:NAD+ oxidoreductase | NAD + 2-Phenyl-1,3-propanediol monocarbamate ⇌ H+ + NADH + 3-Carbamoyl-2-phenylpropionaldehyde | cytosol | 1.1.1.1 | MAHDIM_12250 | -
4-hydroxy-5-phenyltetrahydro-1,3-oxazin-2-one:NAD+ oxidoreductase | NAD + 4-Hydroxy-5-phenyltetrahydro-1,3-oxazin-2-one ⇌ H+ + NADH + 5-Phenyl-1,3-oxazinane-2,4-dione | cytosol | 1.1.1.1 | MAHDIM_12250 | -
trans-3-Chloro-2-propene-1-ol:NAD+ oxidoreductase | NAD + trans-3-Chloro-2-propene-1-ol ⇌ H+ + NADH + 3-Chloroallyl aldehyde | cytosol | 1.1.1.1 | MAHDIM_12250 | -
cis-3-Chloro-2-propene-1-ol:NAD+ oxidoreductase | NAD + cis-3-Chloro-2-propene-1-ol ⇌ H+ + NADH + cis-3-Chloroallyl aldehyde | cytosol | 1.1.1.1 | MAHDIM_12250 | -

Subsystem: L-methionine degradation III